Valine, leucine and isoleucine biosynthesis in an organism or community that the file does not name
Subsystem of 2015_06_04_meoh_model (marichards/methanococcus), a genome-scale metabolic model of an organism or community that the file does not name. It holds 14 reactions and 10 genes.
The model file names no subsystems; reactions are grouped by the subsystem or pathway that their identifiers have in BiGG, VMH, KEGG or MetaCyc, so a group may be only a fragment of its pathway.

reaction | equation | compartment | EC | gene rule | PMID
rxn00902_c0: 3-Carboxy-3-hydroxy-4-methylpentanoate 3-methyl-2-oxobutanoate-lyase | Acetyl-CoA + H2O + 3-Methyl-2-oxobutanoate -> H + CoA + 2-Isopropylmalate | cytosol | 2.3.3.13, 4.1.3.12 | mmp1063 | -
rxn02789_c0: 2-Isopropylmalate hydro-lyase | 2-Isopropylmalate <-> H2O + 2-Isopropylmaleate | cytosol | 4.2.1.33 | mmp0136 or mmp1149 | -
rxn02811_c0: 3-Isopropylmalate hydro-lyase | 3-Isopropylmalate <-> H2O + 2-Isopropylmaleate | cytosol | 4.2.1.33 | mmp1149 and mmp0136 | -
rxn03437_c0: (R)-2,3-Dihydroxy-3-methylpentanoate hydro-lyase | 2_3-Dihydroxy-3-methylvalerate -> H2O + 3MOP | cytosol | 4.2.1.9 | mmp0318 | -
rxn03062_c0: 3-Isopropylmalate:NAD+ oxidoreductase | NAD + 3-Isopropylmalate <-> H + NADH + 2-isopropyl-3-oxosuccinate | cytosol | 1.1.1.85 | mmp0539 | -
rxn01208_c0: 2-Oxo-4-methyl-3-carboxypentanoate decarboxylation | H + 2-isopropyl-3-oxosuccinate -> CO2 + 4MOP | cytosol | - | - | -
rxn03435_c0: (R)-2,3-Dihydroxy-3-methylpentanoate:NADP+ oxidoreductase | NADP + 2_3-Dihydroxy-3-methylvalerate <-> H + NADPH + R-3-Hydroxy-3-methyl-2-oxopentanoate | cytosol | 1.1.1.86 | mmp0654 | -
rxn03436_c0: (S)-2-Aceto-2-hydroxybutanoate:NADP+ oxidoreductase (isomerizing) | 2-Aceto-2-hydroxybutanoate <-> R-3-Hydroxy-3-methyl-2-oxopentanoate | cytosol | 1.1.1.86, 5.4.99.3 | mmp0654 | -
rxn03068_c0: (R)-2,3-Dihydroxy-3-methylbutanoate:NADP+ oxidoreductase | NADP + 2_3-Dihydroxy-isovalerate <-> H + NADPH + 2-Oxo-3-hydroxyisovalerate | cytosol | 1.1.1.86 | mmp0654 | -
rxn05109_c0: Citramalate_synthase | Acetyl-CoA + H2O + Pyruvate -> H + CoA + Citramalate | cytosol | 2.3.3.-, 2.3.1.182 | mmp1018 | -
rxn02749_c0: (R)-2-Methylmalate hydro-lyase | Citramalate <-> H2O + Citraconate | cytosol | 4.2.1.35 | mmp1149 | -
rxn02751_c0: Isopropylmalate_isomerase | 2 H + H2O + Citraconate <-> H2 + D-erythro-3-methylmalate | cytosol | - | mmp1480 | -
rxn00735_c0: Methylmalate_dehydrogenase | NAD + H2 + D-erythro-3-methylmalate <-> 2 H + CO2 + NADH + 2-Oxobutyrate | cytosol | 1.1.1.85 | mmp0539 | -
rxn08043_c0: 2-aceto-2-hydroxybutanoate synthase | H + Pyruvate + 2-Oxobutyrate -> CO2 + 2-Aceto-2-hydroxybutanoate | cytosol | 4.1.3.18 | mmp0650 or mmp0651 | -